KBase model GCF_000815065.1: Pyrimidine metabolism
Organism: Mesomycoplasma flocculare ATCC 27399
30 reactions and 17 genes.
The model file names no subsystems; reactions are grouped by the subsystem or pathway that their identifiers have in BiGG, VMH, KEGG or MetaCyc, so a group may be only a fragment of its pathway.

- ATP + CMP + H+ ⇌ ADP + CDP in the cytosol. ATP:CMP phosphotransferase (EC 2.7.4.14, 2.7.4.25), encoded by MYF_RS00325. KEGG R00512.
- CDP + trdrd → H2O + dCDP + trdox in the cytosol. 2'-Deoxycytidine diphosphate:oxidized-thioredoxin 2'-oxidoreductase (EC 1.17.4.1), encoded by MYF_RS01975 and MYF_RS01980 and MYF_RS01985. KEGG R02024.
- ATP + H+ + dCMP ⇌ ADP + dCDP in the cytosol. ATP:dCMP phosphotransferase (EC 2.7.4.14, 2.7.4.25), encoded by MYF_RS00325. KEGG R01665.
- NADPH + H+ + trdox ⇌ NADP + trdrd in the cytosol. NADPH:oxidized-thioredoxin oxidoreductase (EC 1.6.4.5, 1.8.1.9), encoded by MYF_RS00515. KEGG R02016.
- UDP + trdrd → H2O + dUDP + trdox in the cytosol. 2'-Deoxyuridine 5'-diphosphate:oxidized-thioredoxin 2'-oxidoreductase (EC 1.17.4.1), encoded by MYF_RS01975 and MYF_RS01985 and MYF_RS01980. KEGG R02018.
- H2O + dCMP → Phosphate + Deoxycytidine in the cytosol. 2'-Deoxycytidine 5'-monophosphate phosphohydrolase (EC 3.1.3.-, 3.1.3.5), encoded by MYF_RS02835. KEGG R01664.
- H2O + H+ + Deoxycytidine → NH3 + Deoxyuridine in the cytosol. Deoxycytidine aminohydrolase (EC 3.5.4.14, 3.5.4.5), encoded by MYF_RS02170. KEGG R02485.
- ATP + Deoxyuridine ⇌ ADP + H+ + dUMP in the cytosol. ATP:deoxyuridine 5'-phosphotransferase (EC 2.7.1.21), encoded by MYF_RS02745. KEGG R02099.
- H2O + dUMP → Phosphate + Deoxyuridine in the cytosol. 2'-Deoxyuridine 5'-monophosphate phosphohydrolase (EC 3.1.3.5), encoded by MYF_RS02835. KEGG R02102.
- Phosphate + Deoxyuridine ⇌ Uracil + deoxyribose-1-phosphate in the cytosol. deoxyuridine:orthophosphate 2-deoxy-D-ribosyltransferase (EC 2.4.2.1, 2.4.2.23, 2.4.2.3), encoded by MYF_RS00400 or MYF_RS00395. KEGG R02484.
- Uracil + ribose-5-phosphate → H2O + Pseudouridine 5'-phosphate in the cytosol. uracil hydro-lyase (adding D-ribose 5-phosphate;pseudouridine-5'-phosphate-forming) (EC 3.2.-.-, 4.2.1.70), encoded by MYF_RS01850 or (MYF_RS00075 and MYF_RS01155 and MYF_RS02220). KEGG R01055.
- Uracil + PRPP → PPi + H+ + UMP in the cytosol. UMP:diphosphate phospho-alpha-D-ribosyltransferase (EC 2.4.2.9), encoded by MYF_RS00740. KEGG R00966.
- H2O + UMP → Phosphate + Uridine in the cytosol. Uridine 5'-monophosphate phosphohydrolase (EC 3.1.3.5), encoded by MYF_RS02835. KEGG R00963.
- Phosphate + Uridine ⇌ Uracil + Ribose 1-phosphate in the cytosol. Uridine:phosphate alpha-D-ribosyltransferase (EC 2.4.2.2, 2.4.2.3), encoded by MYF_RS00395. KEGG R01876.
- Phosphate + Cytidine ⇌ Cytosine + Ribose 1-phosphate in the cytosol. Cytidine:orthophosphate alpha-D-ribosyltransferase (EC 2.4.2.2), encoded by MYF_RS00395. KEGG R02296.
- 5-10-Methylenetetrahydrofolate + dUMP → dTMP + Dihydrofolate in the cytosol. 5,10-Methylenetetrahydrofolate:dUMP C-methyltransferase (EC 2.1.1.45), no gene assigned. KEGG R02101.
- H2O + dTMP → Phosphate + Thymidine in the cytosol. Thymidylate 5'-phosphohydrolase (EC 3.1.3.35, 3.1.3.5), encoded by MYF_RS02835. KEGG R01569.
- ATP + Thymidine ⇌ ADP + H+ + dTMP in the cytosol. ATP:thymidine 5'-phosphotransferase (EC 2.7.1.21), encoded by MYF_RS02745. KEGG R01567.
- ATP + H+ + dTMP ⇌ ADP + dTDP in the cytosol. ATP:dTMP phosphotransferase (EC 2.7.4.12, 2.7.4.13, 2.7.4.9), encoded by MYF_RS01740. KEGG R02094.
- PPi + NH3 + H+ + dUMP → 2 H2O + dCTP in the cytosol. dCTP aminohydrolase (dUMP-forming) (EC 3.5.4.30), no gene assigned. KEGG R07307.
- H2O + CMP → Phosphate + Cytidine in the cytosol. Cytidine-5'-monophosphate phosphohydrolase (EC 3.1.3.5, 3.1.3.91), encoded by MYF_RS02835. KEGG R00511.
- ITP + Cytidine ⇌ CMP + H+ + IDP in the cytosol. ITP:cytidine 5'-phosphotransferase (EC 2.7.1.48), encoded by MYF_RS00325. KEGG R00962.
- H2O + H+ + Cytidine → NH3 + Uridine in the cytosol. Cytidine aminohydrolase (EC 3.5.4.5), encoded by MYF_RS02170. KEGG R01878.
- UDP + CMP + H+ → UTP + Cytidine in the cytosol. UTP:cytidine 5'-phosphotransferase (EC 2.7.1.48), no gene assigned. KEGG R00516.
- H2O + ATP + L-Glutamine + UTP ⇌ ADP + Phosphate + L-Glutamate + CTP + 2 H+ in the cytosol. UTP:L-glutamine amido-ligase (ADP-forming) (EC 6.3.4.2), encoded by MYF_RS01890. KEGG R00573.
- ATP + NH3 + UTP ⇌ ADP + Phosphate + CTP + 2 H+ in the cytosol. UTP:ammonia ligase(ADP-forming) (EC 6.3.4.2), encoded by MYF_RS01890. KEGG R00571.
- H+ + N-Carbamoyl-L-aspartate → H2O + S-Dihydroorotate in the cytosol. (S)-Dihydroorotate amidohydrolase (EC 3.5.2.3), no gene assigned. KEGG R01993.
- O2 + S-Dihydroorotate → H2O2 + Orotate in the cytosol. (S)-dihydroorotate:fumarate oxidoreductase (EC 1.3.3.1, 1.3.98.1), no gene assigned. KEGG R01867.
- PRPP + Orotate → PPi + H+ + Orotidylic acid in the cytosol. Orotidine-5'-phosphate:diphosphate phospho-alpha-D-ribosyl-transferase (EC 2.4.2.10), no gene assigned. KEGG R01870.
- H+ + Orotidylic acid → CO2 + UMP in the cytosol. orotidine-5'-phosphate carboxy-lyase (UMP-forming) (EC 4.1.1.23), no gene assigned. KEGG R00965.

Genes: MYF_RS00325, MYF_RS02835, MYF_RS02745, MYF_RS01850, MYF_RS00075, MYF_RS01155, MYF_RS02220, MYF_RS00740, MYF_RS01890, MYF_RS00395, MYF_RS02170, MYF_RS01975, MYF_RS01980, MYF_RS01985, MYF_RS00400, MYF_RS01740, MYF_RS00515